Cardiolipin Biosynthesis CL(8:0/12:0/i-15:0/a-17:0) (SMP0227406)

Organism: Homo sapiens
Category: Metabolite Pathway / Metabolic

Description:
Cardiolipin (CL) is an important component of the inner mitochondrial membrane where it constitutes about 20% of the total lipid composition. It is essential for the optimal function of numerous enzymes that are involved in mitochondrial energy metabolism (Wikipedia). Cardiolipin biosynthesis occurs mainly in the mitochondria, but there also exists an alternative synthesis route for CDP-diacylglycerol that takes place in the endoplasmic reticulum. This second route may supplement this pathway. All membrane-localized enzymes are coloured dark green in the image. First, dihydroxyacetone phosphate (or glycerone phosphate) from glycolysis is used by the cytosolic enzyme glycerol-3-phosphate dehydrogenase [NAD(+)] to synthesize sn-glycerol 3-phosphate. Second, the mitochondrial outer membrane enzyme glycerol-3-phosphate acyltransferase esterifies an acyl-group to the sn-1 position of sn-glycerol 3-phosphate to form 1-acyl-sn-glycerol 3-phosphate (lysophosphatidic acid or LPA). Third, the enzyme 1-acyl-sn-glycerol-3-phosphate acyltransferase converts LPA into phosphatidic acid (PA or 1,2-diacyl-sn-glycerol 3-phosphate) by esterifying an acyl-group to the sn-2 position of the glycerol backbone. PA is then transferred to the inner mitochondrial membrane to continue cardiolipin synthesis. Fourth, magnesium-dependent phosphatidate cytidylyltransferase catalyzes the conversion of PA into CDP-diacylglycerol. Fifth, CDP-diacylglycerol--glycerol-3-phosphate 3-phosphatidyltransferase synthesizes phosphatidylglycerophosphate (PGP). Sixth, phosphatidylglycerophosphatase and protein-tyrosine phosphatase dephosphorylates PGP to form phosphatidylglycerol (PG). Last, cardiolipin synthase catalyzes the synthesis of cardiolipin by transferring a phosphatidyl group from a second CDP-diacylglycerol to PG. It requires a divalent metal cation cofactor.

Proteins:
Glycerol-3-phosphate dehydrogenase [NAD(+)], cytoplasmic (GPD1, P21695); 1-Acyl-sn-glycerol-3-phosphate acyltransferase epsilon (AGPAT5, Q9NUQ2); Phosphatidate cytidylyltransferase 2 (CDS2, O95674); CDP-diacylglycerol--glycerol-3-phosphate 3-phosphatidyltransferase, mitochondrial (PGS1, Q32NB8); Phosphatidylglycerophosphatase and protein-tyrosine phosphatase 1 (PTPMT1, Q8WUK0); Cardiolipin synthase (CRLS1, Q9UJA2); Glycerol-3-phosphate acyltransferase

Genes in the diagram:
GPAM

Metabolites:
CDP-DG(i-15:0/a-17:0); Coenzyme A; Cytidine monophosphate; Cytidine triphosphate; Dihydroxyacetone phosphate; Glycerol 3-phosphate; Hydrogen Ion; Lauroyl-CoA; LysoPA(8:0/0:0); NAD; NADH; Octanoyl-CoA; PA(8:0/12:0); PG(16:0/16:0); Phosphate; Pyrophosphate; Water

Reactions among these elements:
1. Dihydroxyacetone phosphate + NADH => Glycerol 3-phosphate + NAD; catalysed by Glycerol-3-phosphate dehydrogenase [NAD(+)], cytoplasmic (GPD1)
2. Octanoyl-CoA + Glycerol 3-phosphate => Coenzyme A + LysoPA(8:0/0:0); catalysed by Glycerol-3-phosphate acyltransferase (GPAM)
3. LysoPA(8:0/0:0) + Lauroyl-CoA => Coenzyme A + PA(8:0/12:0); catalysed by 1-Acyl-sn-glycerol-3-phosphate acyltransferase epsilon

References:
PMID 16678169, PMID 21173190, PMID 22409430, PMID 18238778, PMID 16460752, PMID 24549054, PMID 7772607, PMID 14702039, PMID 17974005